One subsystem of 2702.180 (emmamglass/Gardnerella_Pangenome), a genome-scale metabolic model of Gardnerella vaginalis: 13 reactions and 11 genes.
The model file names no subsystems; reactions are grouped by the subsystem or pathway that their identifiers have in BiGG, VMH, KEGG or MetaCyc, so a group may be only a fragment of its pathway.
Identifiers like gvg:HMPREF0421_20175 are KEGG genes, often of other species, which seem to stand in for this genome's matching genes.

1. N-Acetyl-D-glucosamine 6-phosphate 2-epimerase, EC 5.1.3.9
   N-Acetyl-D-glucosamine 6-phosphate <=> N-Acetylmannosamine 6-phosphate  (cytosol)
   Genes: gvg:HMPREF0421_20175

2. Udp-4-Deoxy-4-Formamido-L-Arabinose:Undecaprenyl-Phosphate 4-Deoxy-4-Formamido-L-Arabinosyltransferase, EC 2.4.2.-, 2.7.8.30
   Undecaprenylphosphate + UDP-L-Ara4FN + H+ <=> Undecaprenyl phosphate alpha-L-Ara4FN + UDP  (cytosol)
   Genes: pmai:CF386_11325

3. chitobiose N-acetylglucosaminohydrolase, EC 3.2.1.52
   Chitobiose + H2O <=> 2 N-Acetyl-beta-D-glucosamine  (cytosol)
   Genes: acel:acsn021_26320 or gdj:Gdia_1396

4. UDP-N-acetylmuramate:NADP+ oxidoreductase, EC 1.1.1.158, 1.3.1.98
   NADP + UDP-MurNAc <=> UDP-N-acetylglucosamine enolpyruvate + NADPH + H+  (cytosol)
   Genes: gvh:HMPREF9231_0227

5. UDP-N-acetylmuramate:NADP+ oxidoreductase, EC 1.1.1.158, 1.3.1.98
   UDP-MurNAc + NAD <=> NADH + H+ + UDP-N-acetylglucosamine enolpyruvate  (cytosol)
   Genes: gvh:HMPREF9231_0227

6. N-Acetyl-D-glucosamine-6-phosphate amidohydrolase, EC 3.5.1.25
   H2O + N-Acetyl-D-glucosamine 6-phosphate <=> Acetate + D-Glucosamine phosphate  (cytosol)
   Genes: gvh:HMPREF9231_0061

7. D-Glucosamine-6-Phosphate Aminohydrolase (Ketol Isomerizing), EC 3.5.99.6
   D-Glucosamine phosphate + H2O <=> NH3 + 6-O-phosphonato-beta-D-fructofuranose  (cytosol)
   Genes: gvh:HMPREF9231_0060

8. Phosphoglucosamine Mutase, EC 5.4.2.10
   D-Glucosamine phosphate <=> D-Glucosamine1-phosphate  (cytosol)
   Genes: gvg:HMPREF0421_20430

9. Glucosamine-1-Phosphate N-Acetyltransferase, EC 2.3.1.157
   Acetyl-CoA + D-Glucosamine1-phosphate => CoA + H+ + N-Acetyl-D-glucosamine1-phosphate  (cytosol)
   Genes: gvh:HMPREF9231_0599

10. Udp-N-Acetylglucosamine Diphosphorylase, EC 2.7.7.23
   N-Acetyl-D-glucosamine1-phosphate + UTP <=> PPi + UDP-N-acetylglucosamine  (cytosol)
   Genes: gvh:HMPREF9231_0599

11. Phosphoenolpyruvate:Udp-N-Acetyl-D-Glucosamine 1-Carboxyvinyl-Transferase, EC 2.5.1.7
   UDP-N-acetylglucosamine + Phosphoenolpyruvate => UDP-N-acetylglucosamine enolpyruvate + Phosphate  (cytosol)
   Genes: gvh:HMPREF9231_1225

12. [1,4-(N-Acetyl-beta-D-glucosaminyl)]n glycanohydrolase, EC 3.2.1.14
   H2O <=> N-Acetyl-D-glucosaminide  (cytosol)
   Genes: roc:HF520_08005

13. [1,4-(N-Acetyl-beta-D-glucosaminyl)]n glycanohydrolase, EC 3.2.1.14
   H2O => N-Acetyl-beta-D-glucosamine  (cytosol)
   Genes: roc:HF520_08005

Genes: gvg:HMPREF0421_20175, pmai:CF386_11325, acel:acsn021_26320, gdj:Gdia_1396, gvh:HMPREF9231_0060, gvh:HMPREF9231_0227, gvh:HMPREF9231_0061, gvh:HMPREF9231_1225, gvg:HMPREF0421_20430, roc:HF520_08005, gvh:HMPREF9231_0599

Subsystem: Amino sugar and nucleotide sugar metabolism